Biotin metabolism in Staphylococcus aureus M1215
Subsystem of AGORA2 Staphylococcus aureus M1215, a genome-scale metabolic model of Staphylococcus aureus M1215, version 2.01. It holds 4 reactions and 5 genes.

1. 8-amino-7-oxononanoate synthase (AOXSr), EC 2.3.1.47
   L-alanine + H+ + Pimeloyl-CoA ⇌ 8-Amino-7-oxononanoate + CO2 + CoA  (cytosol)
   MetaNetX MNXR733

2. adenosylmethionine-8-amino-7-oxononanoate transaminase (AMAOTr), EC 2.6.1.62
   8-Amino-7-oxononanoate + S-Adenosyl-L-methionine ⇌ S-Adenosyl-4-methylthio-2-oxobutanoate + 7,8-Diaminononanoate  (cytosol)
   Genes: 1158476.3.1552.peg
   MetaNetX MNXR700

3. biotin-carboxyl-carrier-protein:carbon-dioxide ligase (ADP-forming) (BTNCLi)
   Holocarboxylase (biotin covalent bound to Lys residue of apoC) + ATP + Bicarbonate → ADP + Carboxybiotin-carboxyl-carrier protein + H+ + phosphate  (cytosol)
   Genes: U77_RS08370 and U77_RS08030 and unknown gene and U77_RS08365

4. Biotin synthase (BTS4), EC 2.8.1.6
   S-Adenosyl-L-methionine + Dethiobiotin + Sulfur → Biotin + 5-Deoxyadenosine + H+ + L-methionine  (cytosol)
   Genes: 1158476.3.1551.peg
   MetaNetX MNXR81823

Genes: 1158476.3.1552.peg, U77_RS08370, U77_RS08030, U77_RS08365, 1158476.3.1551.peg